One subsystem of AGORA2 Helicobacter pylori Hp P 25c, a genome-scale metabolic model of Helicobacter pylori Hp P 25c, version 2.01: 9 reactions and 11 genes.
Reactions are grouped by the subsystem they have in other AGORA2 strains.

reaction | equation | compartment | EC | gene rule | PMID
Carbamoyl-Phosphate Synthase (Glutamine-Hydrolysing) | 2 ATP + L-glutamine + H2O + Bicarbonate -> 2 ADP + Carbamoyl phosphate + L-glutamate + 2 H+ + phosphate | cytoplasm | 6.3.5.5 | 992111.3.1138_1.peg or 992111.3.1376_4.peg | -
aspartate carbamoyltransferase | L-aspartate + Carbamoyl phosphate -> N-Carbamoyl-L-aspartate + H+ + phosphate | cytoplasm | 2.1.3.2 | 992111.3.490_5.peg | -
Dihydroorotase | (S)-dihydroorotate + H2O <-> N-Carbamoyl-L-aspartate + H+ | cytoplasm | 3.5.2.3 | 992111.3.699_6.peg | -
CTP Synthase (Glutamine) | ATP + L-glutamine + H2O + UTP -> ADP + CTP + L-glutamate + 2 H+ + phosphate | cytoplasm | 6.3.4.2 | 992111.3.472_19.peg | -
dihydoorotic acid dehydrogenase (quinone8) | (S)-dihydroorotate + Ubiquinone-8 -> Orotate + Ubiquinol-8 | cytoplasm | 1.3.5.2 | 992111.3.567_7.peg | -
Orotidine-5-phosphate pyrophosphate phosphoribosyltransferase | Orotate + 5-Phospho-alpha-D-ribose 1-diphosphate -> Orotidine 5-phosphate + Diphosphate | cytoplasm | 2.4.2.10 | 992111.3.1399_13.peg | -
Orotidine-5-Phosphate Decarboxylase | H+ + Orotidine 5-phosphate -> CO2 + UMP | cytoplasm | 4.1.1.23 | 992111.3.89_14.peg | -
dihydroorotic acid (menaquinone-8) | (S)-dihydroorotate + Menaquinone 8 -> Menaquinol 8 + Orotate | cytoplasm | 1.3.5.2 | 992111.3.567_7.peg | -
yUMP synthetase | alpha-D-Ribose 5-phosphate + uracil <-> H2O + Pseudouridine 5-phosphate | cytoplasm | 4.2.1.70 | (AYS75_RS03385 and unknown genes and AYS75_RS07500 and unknown gene and AYS75_RS04565 and unknown genes | -

Subsystem: Pyrimidine synthesis